KBase model GCF_000260985.4: Histidine metabolism
Organism: Methylophaga nitratireducenticrescens
11 reactions and 14 genes.
The model file names no subsystems; reactions are grouped by the subsystem or pathway that their identifiers have in BiGG, VMH, KEGG or MetaCyc, so a group may be only a fragment of its pathway.

- 2-Oxoglutarate + L-histidinol-phosphate <-> L-Glutamate + imidazole acetol-phosphate in the cytosol. 5-Amino-2-oxopentanoate:2-oxoglutarate aminotransferase (EC 2.6.1.9), encoded by Q7A_RS06485 and Q7A_RS03225. KEGG R03243.
- ATP + PRPP -> PPi + H+ + Phosphoribosyl-ATP in the cytosol. 1-(5-phospho-D-ribosyl)-ATP:diphosphate phospho-alpha-D-ribosyl-transferase (EC 2.4.2.17), encoded by Q7A_RS03215 or Q7A_RS11140. KEGG R01071.
- H2O + Phosphoribosyl-ATP -> PPi + 2 H+ + Phosphoribosyl-AMP in the cytosol. Phosphoribosyl-ATP pyrophosphohydrolase (EC 3.6.1.31), encoded by Q7A_RS01405 and Q7A_RS01400. KEGG R04035.
- H2O + Phosphoribosyl-AMP <-> phosphoribosylformiminoaicar-phosphate in the cytosol. 1-(5-phospho-D-ribosyl)-AMP 1,6-hydrolase (EC 3.5.4.19), encoded by Q7A_RS01405 and Q7A_RS01400. KEGG R04037.
- H+ + phosphoribosylformiminoaicar-phosphate <-> phosphoribulosylformimino-AICAR-phosphate in the cytosol. N-(5'-Phospho-D-ribosylformimino)-5-amino-1- (5''-phospho-D-ribosyl)-4-imidazolecarboxamide ketol-isomerase (EC 5.3.1.16), encoded by Q7A_RS01415. KEGG R04640.
- L-Glutamine + phosphoribulosylformimino-AICAR-phosphate -> L-Glutamate + 2 H+ + D-erythro-imidazol-glycerol-phosphate + AICAR in the cytosol. Imidazole-glycerol-3-phosphate synthase (EC 2.4.2.-, 4.1.3.-, 4.3.2.10), encoded by Q7A_RS01410 and Q7A_RS01420. KEGG R04558.
- D-erythro-imidazol-glycerol-phosphate -> H2O + imidazole acetol-phosphate in the cytosol. D-erythro-1-(Imidazol-4-yl)glycerol 3-phosphate hydro-lyase (EC 4.2.1.19), encoded by Q7A_RS01425. KEGG R03457.
- H2O + L-histidinol-phosphate -> Phosphate + L-Histidinol in the cytosol. L-Histidinol-phosphate phosphohydrolase (EC 3.1.3.15), encoded by Q7A_RS02870. KEGG R03013.
- NAD + L-Histidinol <-> NADH + H+ + L-Histidinal in the cytosol. L-Histidinol:NAD+ oxidoreductase (EC 1.1.1.23), encoded by Q7A_RS03220. KEGG R03012.
- H2O + NAD + L-Histidinal -> NADH + 2 H+ + L-Histidine in the cytosol. L-Histidinal:NAD+ oxidoreductase (EC 1.1.1.23), encoded by Q7A_RS03220. KEGG R01163.
- H2O + NAD + Imidazole acetaldehyde -> NADH + 2 H+ + 4-Imidazoleacetate in the cytosol. Imidazole acetaldehyde:NAD+ oxidoreductase (EC 1.2.1.3), encoded by Q7A_RS01955 and Q7A_RS09225. KEGG R04065.